Carbapenem biosynthesis - Azospirillum brasilense Sp 7
KEGG pathway abf00332
Organism: Azospirillum brasilense Sp 7 (Prokaryotes > Bacteria > Alphaproteobacteria > Azospirillum)
Derived from the reference map by orthology, which does not show that the pathway is active here.
Class: Metabolism > Biosynthesis of other secondary metabolites

Reactions
* L-Glutamate => L-Glutamyl 5-phosphate. ATP + L-Glutamate <=> ADP + L-Glutamyl 5-phosphate (R00239, EC 2.7.2.11). Catalysed by glutamate 5-kinase: AMK58_11660.
* L-Glutamyl 5-phosphate => L-Glutamate 5-semialdehyde. L-Glutamate 5-semialdehyde + Orthophosphate + NADP+ <=> L-Glutamyl 5-phosphate + NADPH + H+ (R03313, EC 1.2.1.41). Catalysed by glutamate-5-semialdehyde dehydrogenase: proA (AMK58_11690).
